SRR9221912.asm1 (Gibbons-Lab/2021_microbiome_course_data): Alternate Carbon and Nitrogen source, Dipeptide Metabolism
Organism: an organism or community that the file does not name
13 reactions and 1 gene.
The model file names no subsystems; reactions are grouped by the subsystem or pathway that their identifiers have in BiGG, VMH, KEGG or MetaCyc, so a group may be only a fragment of its pathway.

- L alaninylhistidine + H2O → L-Alanine + L-Histidine in the cytosol. Aminopeptidase  Ala His, encoded by k141_47_528.
- L alaninylleucine + H2O → L-Alanine + L-Leucine in the cytosol. Aminopeptidase  Ala Leu, encoded by k141_47_528.
- H2O + Leucylleucine ⇌ 2 L-Leucine in the cytosol. Hydrolysis of Leucylleucine in the small intestine for cellular uptake (EC 3.4.13), encoded by k141_47_528.
- L alaninylthreonine + H2O → L-Alanine + L-Threonine in the cytosol. Aminopeptidase  Ala Thr, encoded by k141_47_528.
- L alaninyltryptophan + H2O → L-Alanine + L-Tryptophan in the cytosol. Aminopeptidase  Ala Trp, encoded by k141_47_528.
- L glycinylglutamine + H2O → L-Glutamine + Glycine in the cytosol. Aminopeptidase  Gly Gln, encoded by k141_47_528.
- L glycinylglutamate + H2O → L-Glutamate + Glycine in the cytosol. Aminopeptidase  Gly Glu, encoded by k141_47_528.
- L Glycinylmethionine + H2O → Glycine + L-Methionine in the cytosol. Aminopeptidase  Gly Met, encoded by k141_47_528.
- L glycinylserine + H2O → Glycine + L-Serine in the cytosol. Aminopeptidase  Gly Ser, encoded by k141_47_528.
- H2O + L histidinylglycine → Glycine + L-Histidine in the cytosol. Aminopeptidase  His Gly, encoded by k141_47_528.
- H2O + L histidinylhistidine → 2 L-Histidine in the cytosol. Aminopeptidase  His His, encoded by k141_47_528.
- Glycylglycine + H2O → 2 Glycine in the cytosol. Hydrolysis of glycylycine for uptake, encoded by k141_47_528.
- Glycylphenylalanine + H2O → Glycine + L-Phenylalanine in the cytosol. Hydrolysis of glycylphenylalanine (EC 3.4.11.2), encoded by k141_47_528.